The Consensus Genome-Scale Metabolic Model of Yeast (hongzhonglu/digital_cell_course): Transport [m, mm]
Organism: Saccharomyces cerevisiae S288C
4 reactions and 2 genes.

1. H+ transport, mitochondrion-mitochondrial membrane
   H+ [mitochondrion] <=> H+ [mitochondrial membrane]

2. glycerol 3-phosphate transport, mitochondrion-mitochondrial membrane
   glycerol 3-phosphate [mitochondrion] <=> glycerol 3-phosphate [mitochondrial membrane]

3. phosphate transport, mitochondrion-mitochondrial membrane
   phosphate [mitochondrion] <=> phosphate [mitochondrial membrane]
   Genes: PIC2 [YER053C] or MIR1 [YJR077C]

4. diphosphate transport, mitochondrion-mitochondrial membrane
   diphosphate [mitochondrion] <=> diphosphate [mitochondrial membrane]